One subsystem of AGORA2 Streptococcus sanguinis ATCC 29667, a genome-scale metabolic model of Streptococcus sanguinis ATCC 29667, version 2.01: 6 reactions and 11 genes.

1. 2,2-iminodipropanoate:NAD+ oxidoreductase (L-alanine-forming)
   Alanopine + H2O + NAD+ <-> L-alanine + H+ + NADH + Pyruvate  (cytosol)
   Genes: WP_002918110.1

2. N-(D-1-carboxyethyl)-beta-alanine:NAD+ oxidoreductase(beta-alanine-forming)
   beta-Alanopine + H2O + NAD+ <-> beta-alanine + H+ + NADH + Pyruvate  (cytosol)
   Genes: HMPREF8573_RS07845 or HMPREF8573_RS04355 or WP_002924855.1

3. beta-Alanyl-N(pai)-methyl-L-histidine hydrolase
   Anserine + H2O <-> 3-Methylhistidine + beta-alanine  (cytosol)
   Genes: HMPREF8573_RS10410

4. N-Acetyl-beta-alanine amidohydrolase
   H2O + N-Acetyl-beta-alanine <-> Acetate + beta-alanine  (cytosol)
   Genes: HMPREF8573_RS00365 or WP_032908275.1

5. Aminobutyraldehyde Dehydrogenase, EC 1.2.1.-, 1.2.1.19, 1.2.1.3
   4-Aminobutanal + H2O + NAD+ -> 4-Aminobutanoate + 2 H+ + NADH  (cytosol)
   Genes: HMPREF8573_RS08335 or WP_002924649.1
   Rhea 19108; KEGG R02549; MetaNetX MNXR95191

6. beta-Alanyl-CoA cmmonia-lyase
   beta-Alanyl-CoA <-> H+ + Ammonium + acryloyl-CoA(4-)  (cytosol)
   Genes: HMPREF8573_RS03890 or WP_002926205.1

Subsystem: Beta-alanine metabolism